# Cardiolipin Biosynthesis CL(18:1(9Z)/18:1(11Z)/20:4(5Z,8Z,11Z,14Z)/22:5(4Z,7Z,10Z,13Z,16Z)) (SMP0094478, PW095499)

Organism: Rattus norvegicus
Category: Metabolic

## Summary
Cardiolipin (CL) is an important component of the inner mitochondrial membrane where it constitutes about 20% of the total lipid composition. It is essential for the optimal function of numerous enzymes that are involved in mitochondrial energy metabolism (Wikipedia). Cardiolipin biosynthesis occurs mainly in the mitochondria, but there also exists an alternative synthesis route for CDP-diacylglycerol that takes place in the endoplasmic reticulum. This second route may supplement this pathway. All membrane-localized enzymes are coloured dark green in the image. First, dihydroxyacetone phosphate (or glycerone phosphate) from glycolysis is used by the cytosolic enzyme glycerol-3-phosphate dehydrogenase [NAD(+)] to synthesize sn-glycerol 3-phosphate. Second, the mitochondrial outer membrane enzyme glycerol-3-phosphate acyltransferase esterifies an acyl-group to the sn-1 position of sn-glycerol 3-phosphate to form 1-acyl-sn-glycerol 3-phosphate (lysophosphatidic acid or LPA). Third, the enzyme 1-acyl-sn-glycerol-3-phosphate acyltransferase converts LPA into phosphatidic acid (PA or 1,2-diacyl-sn-glycerol 3-phosphate) by esterifying an acyl-group to the sn-2 position of the glycerol backbone. PA is then transferred to the inner mitochondrial membrane to continue cardiolipin synthesis. Fourth, magnesium-dependent phosphatidate cytidylyltransferase catalyzes the conversion of PA into CDP-diacylglycerol. Fifth, CDP-diacylglycerol--glycerol-3-phosphate 3-phosphatidyltransferase synthesizes phosphatidylglycerophosphate (PGP). Sixth, phosphatidylglycerophosphatase and protein-tyrosine phosphatase dephosphorylates PGP to form phosphatidylglycerol (PG). Last, cardiolipin synthase catalyzes the synthesis of cardiolipin by transferring a phosphatidyl group from a second CDP-diacylglycerol to PG. It requires a divalent metal cation cofactor.

## Proteins
Phosphatidate cytidylyltransferase (Cds2, G3V8W2); Phosphatidylglycerophosphatase and protein-tyrosine phosphatase 1 (Ptpmt1, G3V7B6); CDP-diacylglycerol--glycerol-3-phosphate 3-phosphatidyltransferase (Pgs1, D4A5W8); Cardiolipin synthase (CMP-forming) (Crls1, Q5U2V5); Glycerol-3-phosphate dehydrogenase [NAD(+)] (Gpd1l, D3ZAP9); Glycerol-3-phosphate acyltransferase 2, mitochondrial (Gpat2, D3ZI76); 1-acylglycerol-3-phosphate O-acyltransferase 1

## Metabolites
CDP-DG(18:1(9Z)/18:1(11Z)); CDP-DG(20:4(5Z,8Z,11Z,14Z)/22:5(4Z,7Z,10Z,13Z,16Z)); CL(18:1(9Z)/18:1(11Z)/20:4(5Z,8Z,11Z,14Z)/22:5(4Z,7Z,10Z,13Z,16Z)); Coenzyme A; Cytidine monophosphate; Cytidine triphosphate; Dihydroxyacetone phosphate; Glycerol 3-phosphate; Hydrogen Ion; LPA(18:1(9Z)/0:0); NAD; NADH; Oleoyl-CoA; PA(18:1(9Z)/18:1(11Z)); PG(18:1(9Z)/18:1(11Z)); PGP(18:1(9Z)/18:1(11Z)); Phosphate; Pyrophosphate; Water; cis-Vaccenoyl-CoA

## Reactions and transport
1. NADH + Dihydroxyacetone phosphate + Hydrogen Ion => NAD + Glycerol 3-phosphate; enzyme: Glycerol-3-phosphate dehydrogenase [NAD(+)], cytoplasmic (Gpd1l)
2. Oleoyl-CoA + Glycerol 3-phosphate => Coenzyme A + LPA(18:1(9Z)/0:0); enzyme: Glycerol-3-phosphate acyltransferase 2, mitochondrial (Gpat2)
3. LPA(18:1(9Z)/0:0) + cis-Vaccenoyl-CoA => Coenzyme A + PA(18:1(9Z)/18:1(11Z)); enzyme: 1-acylglycerol-3-phosphate O-acyltransferase 1
4. Transport: PA(18:1(9Z)/18:1(11Z)) [Mitochondrial Outer Membrane] => PA(18:1(9Z)/18:1(11Z)) [Mitochondrial Inner Membrane]
5. Cytidine triphosphate + PA(18:1(9Z)/18:1(11Z)) => CDP-DG(18:1(9Z)/18:1(11Z)) + Pyrophosphate; enzyme: Phosphatidate cytidylyltransferase (Cds2); EC 2.7.7.41
6. CDP-DG(18:1(9Z)/18:1(11Z)) + Glycerol 3-phosphate => Cytidine monophosphate + PGP(18:1(9Z)/18:1(11Z)); enzyme: CDP-diacylglycerol--glycerol-3-phosphate 3-phosphatidyltransferase (Pgs1); EC 2.7.8.5
7. Water + PGP(18:1(9Z)/18:1(11Z)) => PG(18:1(9Z)/18:1(11Z)) + Phosphate; enzyme: Phosphatidylglycerophosphatase and protein-tyrosine phosphatase 1 (Ptpmt1)
8. PG(18:1(9Z)/18:1(11Z)) + CDP-DG(20:4(5Z,8Z,11Z,14Z)/22:5(4Z,7Z,10Z,13Z,16Z)) => CL(18:1(9Z)/18:1(11Z)/20:4(5Z,8Z,11Z,14Z)/22:5(4Z,7Z,10Z,13Z,16Z)) + Cytidine monophosphate; enzyme: Cardiolipin synthase (CMP-forming) (Crls1)

## Linked pathways
Glycolysis via Dihydroxyacetone phosphate